One subsystem of Path2Models BMID000000141835, a genome-scale metabolic model of Gallibacterium anatis (strain UMN179): 3 reactions and 3 genes.
The model assigns no subsystems; reactions are grouped by the KEGG pathway of their KEGG reaction, so a group may be only a fragment of its pathway. Arrows are two-way because the pipeline did not curate directions.

reaction | equation | compartment | EC | gene rule | PMID
L-Valine:2-oxoglutarate aminotransferase | 3-methyl-2-oxobutanoate + L-glutamate <=> L-valine zwitterion + 2-oxoglutarate | intracellular | 2.6.1.42, 2.6.1.6 | UMN179_00271 or UMN179_01419 or MetaCyc_GHKG_274_MONOMER | -
L-Isoleucine:2-oxoglutarate aminotransferase | 2-oxoglutarate + L-isoleucine zwitterion <=> (S)-3-methyl-2-oxovalerate + L-glutamate | intracellular | 2.6.1.42, 2.6.1.67 | UMN179_00271 or MetaCyc_GHKG_274_MONOMER | -
L-Leucine:2-oxoglutarate aminotransferase | 4-methyl-2-oxopentanoate + L-glutamate <=> L-leucine zwitterion + 2-oxoglutarate | intracellular | 2.6.1.42, 2.6.1.6, 2.6.1.67 | UMN179_00271 or MetaCyc_GHKG_274_MONOMER | -

Genes: UMN179_00271, UMN179_01419, MetaCyc_GHKG_274_MONOMER

Subsystem: Glucosinolate biosynthesis